Cardiolipin Biosynthesis CL(i-13:0/i-15:0/i-18:0/23:0) (PW598527)

Organism: Bos taurus
Category: Metabolic
Propagated by homology from PW449447

Summary:
Cardiolipin (CL) is an important component of the inner mitochondrial membrane where it constitutes about 20% of the total lipid composition. It is essential for the optimal function of numerous enzymes that are involved in mitochondrial energy metabolism (Wikipedia). Cardiolipin biosynthesis occurs mainly in the mitochondria, but there also exists an alternative synthesis route for CDP-diacylglycerol that takes place in the endoplasmic reticulum. This second route may supplement this pathway. All membrane-localized enzymes are coloured dark green in the image. First, dihydroxyacetone phosphate (or glycerone phosphate) from glycolysis is used by the cytosolic enzyme glycerol-3-phosphate dehydrogenase [NAD(+)] to synthesize sn-glycerol 3-phosphate. Second, the mitochondrial outer membrane enzyme glycerol-3-phosphate acyltransferase esterifies an acyl-group to the sn-1 position of sn-glycerol 3-phosphate to form 1-acyl-sn-glycerol 3-phosphate (lysophosphatidic acid or LPA). Third, the enzyme 1-acyl-sn-glycerol-3-phosphate acyltransferase converts LPA into phosphatidic acid (PA or 1,2-diacyl-sn-glycerol 3-phosphate) by esterifying an acyl-group to the sn-2 position of the glycerol backbone. PA is then transferred to the inner mitochondrial membrane to continue cardiolipin synthesis. Fourth, magnesium-dependent phosphatidate cytidylyltransferase catalyzes the conversion of PA into CDP-diacylglycerol. Fifth, CDP-diacylglycerol--glycerol-3-phosphate 3-phosphatidyltransferase synthesizes phosphatidylglycerophosphate (PGP). Sixth, phosphatidylglycerophosphatase and protein-tyrosine phosphatase dephosphorylates PGP to form phosphatidylglycerol (PG). Last, cardiolipin synthase catalyzes the synthesis of cardiolipin by transferring a phosphatidyl group from a second CDP-diacylglycerol to PG. It requires a divalent metal cation cofactor.

Reactions among these elements:
1. Dihydroxyacetone phosphate + NADH => Glycerol 3-phosphate + NAD; enzyme: Glycerol-3-phosphate dehydrogenase [NAD(+)], cytoplasmic (GPD1)
2. Isotridecanoyl-CoA + Glycerol 3-phosphate => Coenzyme A + LysoPA(i-13:0/0:0); enzyme: Glycerol-3-phosphate acyltransferase
3. LysoPA(i-13:0/0:0) + Isopentadecanoyl-CoA => PA(i-13:0/i-15:0) + Coenzyme A; enzyme: 1-Acyl-sn-glycerol-3-phosphate acyltransferase epsilon
4. Cytidine triphosphate + PA(i-13:0/i-15:0) => Pyrophosphate + CDP-DG(i-13:0/i-15:0); enzyme: Phosphatidate cytidylyltransferase 2
5. CDP-DG(i-13:0/i-15:0) + Glycerol 3-phosphate => PGP(i-13:0/i-15:0) + Cytidine monophosphate; enzyme: CDP-diacylglycerol--glycerol-3-phosphate 3-phosphatidyltransferase, mitochondrial

Proteins:
Glycerol-3-phosphate dehydrogenase [NAD(+)], cytoplasmic (GPD1, Q5EA88); Glycerol-3-phosphate dehydrogenase [NAD(+)], cytoplasmic (GPD1, Q2HJE6); Phosphatidate cytidylyltransferase 2 (CDS2, A0JNC1); CDP-diacylglycerol--glycerol-3-phosphate 3-phosphatidyltransferase, mitochondrial (PGS1, Q2KJ28); Glycerol-3-phosphate acyltransferase; 1-Acyl-sn-glycerol-3-phosphate acyltransferase epsilon; Phosphatidylglycerophosphatase and protein-tyrosine phosphatase 1; Cardiolipin synthase

Genes in the diagram:
GPAM, AGPAT4, PTPMT1, CRLS1

Metabolites:
CDP-DG(i-13:0/i-15:0); Coenzyme A; Cytidine monophosphate; Cytidine triphosphate; Dihydroxyacetone phosphate; Glycerol 3-phosphate; Hydrogen Ion; Isopentadecanoyl-CoA; Isotridecanoyl-CoA; LysoPA(i-13:0/0:0); NAD; NADH; PA(i-13:0/i-15:0); PG(16:0/16:0); PGP(i-13:0/i-15:0); Phosphate; Pyrophosphate; Water